Ubiquinone and other terpenoid-quinone biosynthesis - Methanothermobacter sp. CaT2
KEGG pathway metc00130
Organism: Methanothermobacter sp. CaT2 (Prokaryotes > Archaea > Methanobacteriota > Methanothermobacter)
Derived from the reference map by orthology, which does not show that the pathway is active here.
Class: Metabolism > Metabolism of cofactors and vitamins

Reactions
  1,4-Dihydroxy-2-naphthoate + all-trans-Polyprenyl diphosphate => Demethylmenaquinol. all-trans-Polyprenyl diphosphate + 1,4-Dihydroxy-2-naphthoate <=> Demethylmenaquinol + Diphosphate + CO2 (R10757, EC 2.5.1.74). Catalysed by 1,4-dihydroxy-2-naphthoate polyprenyltransferase: MTCT_1644.
  4-Hydroxy-3-polyprenylbenzoate => 2-Polyprenylphenol. 2-Polyprenylphenol + CO2 <=> 4-Hydroxy-3-polyprenylbenzoate (R04985, EC 4.1.1.98). Catalysed by flavin prenyltransferase: MTCT_0112.
  Phylloquinone => Phylloquinol. Phylloquinone + NADH + H+ <=> Phylloquinol + NAD+ (R03816, EC 1.6.5.2). Catalysed by NAD(P)H dehydrogenase (quinone): MTCT_0245.
  Menaquinone => Menaquinol. Menaquinone + H+ + NADH <=> Menaquinol + NAD+ (R02964, EC 1.6.5.2). Catalysed by NAD(P)H dehydrogenase (quinone): MTCT_0245.
